One subsystem of Path2Models BMID000000141688, a genome-scale metabolic model of Mus musculus: 14 reactions and 23 genes.
The model assigns no subsystems; reactions are grouped by the KEGG pathway of their KEGG reaction, so a group may be only a fragment of its pathway. Arrows are two-way because the pipeline did not curate directions.

1. UDPglucose:5-(D-galactosyloxy)-L-lysine-procollagen D-glucosyltransferase, EC 2.4.1.66
   UDP + 1,2-D-Glucosyl-5-D-(galactosyloxy)-L-lysine-procollagen ⇌ procollagen 5-(D-galactosyloxy)-L-lysine + UDP-D-glucose(2-)  (intracellular)
   Genes: Plod3

2. UDPgalactose:procollagen-5-hydroxy-L-lysine D-galactosyltransferase, EC 2.4.1.50
   H(+) + UDP + procollagen 5-(D-galactosyloxy)-L-lysine ⇌ UDP-alpha-D-galactose + a [procollagen]-5-hydroxy-L-lysine  (intracellular)
   Genes: Colgalt1 or Plod3 or Colgalt2

3. MNXR61089_i, EC 2.4.1.-
   UDP + MNXM7897 ⇌ UDP-alpha-D-galactose + MNXM9275  (intracellular)
   Genes: B4galt1 or B4galt2 or B4galt3

4. UDP-D-GlcNAc:O-L-fucosylpeptide 3-beta-N-acetyl-D-glucosaminyltransferase, EC 2.4.1.222
   UDP + MNXM9275 ⇌ UDP-N-acetyl-alpha-D-glucosamine(2-) + MNXM7901  (intracellular)
   Genes: Lfng or Mfng or Rfng

5. MNXR61099_i, EC 2.4.1.-
   UDP-D-glucose(2-) + MNXM7901 ⇌ MNXM13367 + UDP  (intracellular)
   Genes: B3glct

6. GDP-beta-L-fucose:polypeptide O-alpha-L-fucosyltransferase, EC 2.4.1.221
   GDP-beta-L-fucose(2-) + Protein serine ⇌ GDP(2-) + MNXM7901  (intracellular)
   Genes: Pofut1 or Pofut2

7. MNXR61094_i, EC 2.4.1.-
   UDP-N-acetyl-alpha-D-glucosamine(2-) + Protein serine ⇌ MNXM13377 + UDP  (intracellular)
   Genes: Ogt

8. MNXR60457_i, EC 2.4.1.-
   UDP + MNXM9317 ⇌ UDP-N-acetyl-alpha-D-glucosamine(2-) + MNXM7893  (intracellular)
   Genes: Pomgnt1

9. MNXR48822_i, EC 2.4.1.109
   Dolichyl phosphate D-mannose + Protein serine ⇌ MNXM7893 + Dolichyl phosphate  (intracellular)
   Genes: Pomt2 or Pomt1

10. MNXR60458_i, EC 2.4.1.-
   UDP-N-acetyl-alpha-D-glucosamine(2-) + MNXM9317 ⇌ MNXM13362 + UDP  (intracellular)
   Genes: Mgat5b

11. MNXR61098_i, EC 2.4.1.-
   UDP + MNXM9307 ⇌ UDP-D-glucose(2-) + Protein serine  (intracellular)
   Genes: Poglut1

12. CMP-N-acetylneuraminate:beta-D-galactosyl-(1->4)-N-acetyl-D-glucosaminyl-glycoprotein alpha-(2->3)-N-acetylneuraminyltransferase, EC 2.4.99.6
   CMP-N-acetyl-beta-neuraminate + MNXM7897 ⇌ MNXM13321 + CMP  (intracellular)
   Genes: St6gal1 or St3gal3 or St6gal2

13. CMP-N-acetylneuraminate:beta-D-galactosyl-(1->4)-N-acetyl-beta-D-glucosamine alpha-(2->6)-N-acetylneuraminyltransferase, EC 2.4.99.1
   CMP-N-acetyl-beta-neuraminate + MNXM7897 ⇌ MNXM13330 + CMP  (intracellular)
   Genes: St6gal1 or St3gal3 or St6gal2

14. MNXR61084_i, EC 2.4.2.-
   UDP-alpha-D-xylose + MNXM9307 ⇌ MNXM13349 + UDP  (intracellular)
   Genes: Gxylt1 or Gxylt2

Subsystem: Other types of O-glycan biosynthesis